L-phenylalanine biosynthesis II in an organism or community that the file does not name
Subsystem of bsubtilis (hollowjellyfish0405/GEM-Analysis-gapseq-AlphaGEM-Zebrafish), a genome-scale metabolic model of an organism or community that the file does not name. It holds 5 reactions and 7 genes.

- H+ + Pretyrosine => H2O + CO2 + L-Phenylalanine in the cytosol. L-arogenate hydro-lyase (decarboxylating; L-phenylalanine-forming) (EC 4.2.1.51), encoded by sp_P21203_P21203.
- Chorismate => Prephenate in the cytosol. Chorismate pyruvatemutase (EC 5.4.99.5), encoded by sp_P45744_P45744.
- H+ + Prephenate => H2O + CO2 + Phenylpyruvate in the cytosol. prephenate hydro-lyase (decarboxylating; phenylpyruvate-forming) (EC 4.2.1.51), encoded by sp_P21203_P21203.
- Oxaloacetate + Pretyrosine <=> L-Aspartate + Prephenate in the cytosol. L-arogenate:2-oxoglutarate aminotransferase (EC 2.6.1.57), encoded by sp_O31665_O31665 or sp_P16524_P16524 or sp_P39643_P39643 or sp_P53001_P53001 or sp_Q795M6_Q795M6.
- 2-Oxoglutarate + Pretyrosine <=> L-Glutamate + Prephenate in the cytosol. L-arogenate:2-oxoglutarate aminotransferase (EC 2.6.1.79), encoded by sp_P16524_P16524 or sp_P53001_P53001 or sp_Q795M6_Q795M6.